# Cardiolipin Biosynthesis CL(14:0/16:0/22:6(4Z,7Z,10Z,13Z,16Z,19Z)/18:2(9Z,12Z)) (SMP0199962)

Organism: Homo sapiens
Category: Metabolite Pathway / Metabolic

## Reactions among these elements
1. Dihydroxyacetone phosphate + NADH => Glycerol 3-phosphate + NAD; catalyst: Glycerol-3-phosphate dehydrogenase [NAD(+)], cytoplasmic (GPD1)
2. CDP-DG(14:0/16:0) + Glycerol 3-phosphate => PGP(14:0/16:0) + Cytidine monophosphate; catalyst: CDP-diacylglycerol--glycerol-3-phosphate 3-phosphatidyltransferase, mitochondrial
3. Tetradecanoyl-CoA  + Glycerol 3-phosphate => Coenzyme A + LysoPA(14:0/0:0); catalyst: Glycerol-3-phosphate acyltransferase (GPAM), glycerol-3-phosphate acyltransferase

## Proteins
Glycerol-3-phosphate dehydrogenase [NAD(+)], cytoplasmic (GPD1, P21695); 1-Acyl-sn-glycerol-3-phosphate acyltransferase epsilon (AGPAT5, Q9NUQ2); Phosphatidate cytidylyltransferase 2 (CDS2, O95674); CDP-diacylglycerol--glycerol-3-phosphate 3-phosphatidyltransferase, mitochondrial (PGS1, Q32NB8); Phosphatidylglycerophosphatase and protein-tyrosine phosphatase 1 (PTPMT1, Q8WUK0); Cardiolipin synthase (CRLS1, Q9UJA2); Glycerol-3-phosphate acyltransferase

## Genes in the diagram
GPAM

## Metabolites
CDP-DG(14:0/16:0); CDP-DG(22:6(4Z,7Z,10Z,13Z,16Z,19Z)/18:2(9Z,12Z)); Coenzyme A; Cytidine monophosphate; Cytidine triphosphate; Dihydroxyacetone phosphate; Glycerol 3-phosphate; Hydrogen Ion; LysoPA(14:0/0:0); NAD; NADH; PA(14:0/16:0); PG(16:0/16:0); PGP(14:0/16:0); Phosphate; Pyrophosphate; Tetradecanoyl-CoA ; Water

## Description
Cardiolipin (CL) is an important component of the inner mitochondrial membrane where it constitutes about 20% of the total lipid composition. It is essential for the optimal function of numerous enzymes that are involved in mitochondrial energy metabolism (Wikipedia). Cardiolipin biosynthesis occurs mainly in the mitochondria, but there also exists an alternative synthesis route for CDP-diacylglycerol that takes place in the endoplasmic reticulum. This second route may supplement this pathway. All membrane-localized enzymes are coloured dark green in the image. First, dihydroxyacetone phosphate (or glycerone phosphate) from glycolysis is used by the cytosolic enzyme glycerol-3-phosphate dehydrogenase [NAD(+)] to synthesize sn-glycerol 3-phosphate. Second, the mitochondrial outer membrane enzyme glycerol-3-phosphate acyltransferase esterifies an acyl-group to the sn-1 position of sn-glycerol 3-phosphate to form 1-acyl-sn-glycerol 3-phosphate (lysophosphatidic acid or LPA). Third, the enzyme 1-acyl-sn-glycerol-3-phosphate acyltransferase converts LPA into phosphatidic acid (PA or 1,2-diacyl-sn-glycerol 3-phosphate) by esterifying an acyl-group to the sn-2 position of the glycerol backbone. PA is then transferred to the inner mitochondrial membrane to continue cardiolipin synthesis. Fourth, magnesium-dependent phosphatidate cytidylyltransferase catalyzes the conversion of PA into CDP-diacylglycerol. Fifth, CDP-diacylglycerol--glycerol-3-phosphate 3-phosphatidyltransferase synthesizes phosphatidylglycerophosphate (PGP). Sixth, phosphatidylglycerophosphatase and protein-tyrosine phosphatase dephosphorylates PGP to form phosphatidylglycerol (PG). Last, cardiolipin synthase catalyzes the synthesis of cardiolipin by transferring a phosphatidyl group from a second CDP-diacylglycerol to PG. It requires a divalent metal cation cofactor.

## References
PMID 16678169, PMID 21173190, PMID 22409430, PMID 16460752, PMID 24549054, PMID 7772607, PMID 14702039, PMID 17974005